Glycerophospholipid metabolism in Desulfotomaculum acetoxidans (strain ATCC 49208 / DSM 771 / VKM B-1644)
Subsystem of Path2Models BMID000000140667, a genome-scale metabolic model of Desulfotomaculum acetoxidans (strain ATCC 49208 / DSM 771 / VKM B-1644). It holds 15 reactions and 19 genes.
The model assigns no subsystems; reactions are grouped by the KEGG pathway of their KEGG reaction, so a group may be only a fragment of its pathway. Arrows are two-way because the pipeline did not curate directions.

1. CDP-diacylglycerol:L-serine 3-phosphatidyltransferase, EC 2.7.8.8
   H(+) + CMP + 3-sn-phosphatidyl-L-serine <-> a CDP-diacylglycerol + L-serine  (intracellular)
   Genes: Dtox_2947 or MetaCyc_GHUF_3018_MONOMER

2. CTP:phosphatidate cytidyltransferase, EC 2.7.7.41
   H(+) + diphosphate(3-) + a CDP-diacylglycerol <-> H(+) + a 1,2-diacylglycerol-3-phosphate + CTP(3-)  (intracellular)
   Genes: Dtox_3206 or MetaCyc_GHUF_3281_MONOMER

3. acyl-CoA:1-acyl-sn-glycerol-3-phosphate 2-O-acyltransferase, EC 2.3.1.51
   a 1,2-diacylglycerol-3-phosphate + CoA <-> 1-acyl-sn-glycerol 3-phosphate + acyl-CoA  (intracellular)
   Genes: Dtox_2101 or MetaCyc_GHUF_2164_MONOMER

4. acyl-CoA:sn-glycerol-3-phosphate 1-O-acyltransferase, EC 2.3.1.15
   CoA + 1-acyl-sn-glycerol 3-phosphate <-> acyl-CoA + sn-glycerol 3-phosphate(2-)  (intracellular)
   Genes: Dtox_1176 or Dtox_2109 or MetaCyc_GHUF_1196_MONOMER

5. sn-Glycerol-3-phosphate:NAD+ 2-oxidoreductase, EC 1.1.1.261, 1.1.1.8, 1.1.1.94
   H(+) + NADH(2-) + glycerone phosphate <-> sn-glycerol 3-phosphate(2-) + NAD(+)  (intracellular)
   Genes: Dtox_2110

6. sn-Glycerol-3-phosphate:NADP+ 2-oxidoreductase, EC 1.1.1.261, 1.1.1.94
   H(+) + NADPH + glycerone phosphate <-> NADP(+) + sn-glycerol 3-phosphate(2-)  (intracellular)
   Genes: Dtox_2110 or MetaCyc_GHUF_2173_MONOMER

7. CDP-diacylglycerol:sn-glycerol-3-phosphate 3-phosphatidyltransferase, EC 2.7.8.5
   H(+) + CMP + 3-(3-sn-phosphatidyl)-sn-glycerol 1-phosphate <-> a CDP-diacylglycerol + sn-glycerol 3-phosphate(2-)  (intracellular)
   Genes: Dtox_3109 or MetaCyc_GHUF_3184_MONOMER

8. CDP-diacylglycerol:phosphatidylglycerol 3-phosphatidyltransferase, EC 2.7.8.-, 2.7.8.5
   H(+) + CMP + a cardiolipin <-> a CDP-diacylglycerol + sn-glycerol 3-phosphate(2-)  (intracellular)
   Genes: Dtox_1246

9. R07390, EC 2.7.8.-
   alditol + a cardiolipin <-> 2 sn-glycerol 3-phosphate(2-)  (intracellular)
   Genes: Dtox_1246

10. CTP:sn-glycerol-3-phosphate cytidylyltransferase, EC 2.7.7.39
   H(+) + diphosphate(3-) + CDP-glycerol(2-) <-> H(+) + CTP(3-) + sn-glycerol 3-phosphate(2-)  (intracellular)

11. Phosphatidylglycerophosphate phosphohydrolase, EC 3.1.3.27
   H2O + 3-(3-sn-phosphatidyl)-sn-glycerol 1-phosphate <-> sn-glycerol 3-phosphate(2-) + phosphate  (intracellular)
   Genes: MetaCyc_GHUF_3085_MONOMER

12. Phosphatidylcholine phosphatidohydrolase, EC 3.1.4.4
   H(+) + a 1,2-diacylglycerol-3-phosphate + choline <-> a 1,2-diacyl-sn-glycero-3-phosphocholine + H2O  (intracellular)
   Genes: MetaCyc_GHUF_4416_MONOMER

13. L-1-phosphatidylethanolamine:L-serine phosphatidyltransferase, EC 2.7.8.29
   ethanolamine + 3-sn-phosphatidyl-L-serine <-> sn-glycero-3-phosphoethanolamine zwitterion + L-serine  (intracellular)
   Genes: Dtox_2946

14. Phsophatidyl-L-serine carboxy-lyase, EC 4.1.1.65
   H(+) + 3-sn-phosphatidyl-L-serine <-> CO(2) + sn-glycero-3-phosphoethanolamine zwitterion  (intracellular)
   Genes: Dtox_2946 or MetaCyc_GHUF_3017_MONOMER

15. 2-Acyl-sn-glycero-3-phosphoethanolamine O-acyltransferase, EC 2.3.1.40
   2-acyl-sn-glycero-3-phosphoethanolamine + acyl-[acyl-carrier protein] <-> sn-glycero-3-phosphoethanolamine zwitterion + holo-[acyl-carrier protein]  (intracellular)
   Genes: Dtox_3826